Valine, leucine and isoleucine biosynthesis in an organism or community that the file does not name
Subsystem of MEint1091_SEED_model (celawson87/reverseEcology), a genome-scale metabolic model of an organism or community that the file does not name. It holds 8 reactions and 5 genes.
The model file names no subsystems; reactions are grouped by the subsystem or pathway that their identifiers have in BiGG, VMH, KEGG or MetaCyc, so a group may be only a fragment of its pathway.

- 2,3-Dihydroxy-3-methylvalerate => 3MOP + H2O in the cytosol_0. 2 3 Dihydroxy 3 methylpentanoate hydro lyase (EC 4.2.1.9), encoded by kb|g.261703.CDS.534.
- NAD + 3-Isopropylmalate <=> 2-isopropyl-3-oxosuccinate + H+ + NADH in the cytosol_0. 3-Isopropylmalate:NAD+ oxidoreductase (EC 1.1.1.85), encoded by kb|g.261703.CDS.1769.
- 2-isopropyl-3-oxosuccinate + H+ => CO2 + 4MOP in the cytosol_0. 2-Oxo-4-methyl-3-carboxypentanoate decarboxylation, encoded by unknown gene.
- NADP + 2,3-Dihydroxy-3-methylvalerate <=> H+ + (R)-3-Hydroxy-3-methyl-2-oxopentanoate + NADPH in the cytosol_0. 2 3 Dihydroxy 3 methylpentanoate NADP oxidoreductase (EC 1.1.1.86), encoded by kb|g.261703.CDS.504.
- 2-Aceto-2-hydroxybutanoate <=> (R)-3-Hydroxy-3-methyl-2-oxopentanoate in the cytosol_0. (S)-2-Aceto-2-hydroxybutanoate:NADP+ oxidoreductase (isomerizing) (EC 5.4.99.3), encoded by kb|g.261703.CDS.504.
- 2-Isopropylmalate <=> 2-Isopropylmaleate + H2O in the cytosol_0. 2-Isopropylmalate hydro-lyase (EC 4.2.1.33), encoded by kb|g.261703.CDS.492 or kb|g.261703.CDS.493.
- 3-Isopropylmalate <=> 2-Isopropylmaleate + H2O in the cytosol_0. 3-Isopropylmalate hydro-lyase (EC 4.2.1.33), encoded by kb|g.261703.CDS.493 and kb|g.261703.CDS.492.
- NADP + 2,3-Dihydroxy-isovalerate <=> H+ + 2-Oxo-3-hydroxyisovalerate + NADPH in the cytosol_0. 2 3 Dihydroxy 3 methylbutanoate NADP oxidoreductase (EC 1.1.1.86), encoded by kb|g.261703.CDS.504.